One subsystem of results_no_weight_file (opencobra/cobratoolbox), a genome-scale metabolic model of Escherichia coli str. K-12 substr. MG1655: 3 reactions.
The model file names no subsystems; reactions are grouped by the subsystem or pathway that their identifiers have in BiGG, VMH, KEGG or MetaCyc, so a group may be only a fragment of its pathway.

1. 3-mercaptopyruvate:cyanide sulfurtransferase
   Mercaptopyruvate + cyan <-> pyr + Thiocyanate  (cytosol)

2. 3-mercaptopyruvate:cyanide sulfurtransferase
   cyan + Mercaptopyruvate <-> pyr + Thiocyanate  (extracellular space)

3. 3-mercaptopyruvate:cyanide sulfurtransferase
   cyan + Mercaptopyruvate <-> pyr + Thiocyanate  (periplasm)

Subsystem: L-cysteine degradation III